KBase model GCF_000340885.1: Streptomycin biosynthesis
Organism: Clostridium saccharoperbutylacetonicum N1-4(HMT)
6 reactions and 19 genes.
The model file names no subsystems; reactions are grouped by the subsystem or pathway that their identifiers have in BiGG, VMH, KEGG or MetaCyc, so a group may be only a fragment of its pathway.

reaction | equation | compartment | EC | gene rule | PMID
myo-Inositol:NAD+ 2-oxidoreductase | NAD + L-Inositol <-> NADH + H+ + 2-Inosose | cytosol | 1.1.1.18 | CSPA_RS20820 and CSPA_RS23080 and CSPA_RS26000 and CSPA_RS20980 and CSPA_RS23050 | -
dTTP:alpha-D-glucose-1-phosphate thymidylyltransferase | Glucose-1-phosphate + TTP <-> PPi + dTDPglucose | cytosol | 2.7.7.24 | CSPA_RS09720 and CSPA_RS26420 and CSPA_RS05935 and CSPA_RS12620 | -
dTDPglucose 4,6-hydro-lyase | dTDPglucose -> H2O + dTDP-4-oxo-6-deoxy-D-glucose | cytosol | 4.2.1.46 | CSPA_RS05950 and CSPA_RS06040 and CSPA_RS26410 | -
dTDP-4-dehydro-6-deoxy-D-glucose 3,5-epimerase | dTDP-4-oxo-6-deoxy-D-glucose <-> dTDP-4-oxo-L-rhamnose | cytosol | 5.1.3.13 | CSPA_RS05940 and CSPA_RS26415 and CSPA_RS06030 | -
dTDP-6-deoxy-L-mannose:NADP+ 4-oxidoreductase | NADP + dTDP-rhamnose <-> NADPH + H+ + dTDP-4-oxo-L-rhamnose | cytosol | 1.1.1.133 | CSPA_RS05945 and CSPA_RS26400 and CSPA_RS06035 | -
ATP:D-glucose 6-phosphotransferase | ATP + D-Glucose <-> ADP + H+ + D-glucose-6-phosphate | cytosol | 2.7.1.1, 2.7.1.2 | CSPA_RS20895 | -

Genes: CSPA_RS05940, CSPA_RS26415, CSPA_RS06030, CSPA_RS05950, CSPA_RS06040, CSPA_RS26410, CSPA_RS20820, CSPA_RS23080, CSPA_RS26000, CSPA_RS20980, CSPA_RS23050, CSPA_RS09720, CSPA_RS26420, CSPA_RS05935, CSPA_RS12620, CSPA_RS20895, CSPA_RS05945, CSPA_RS26400, CSPA_RS06035